One subsystem of Male whole body metabolic reconstruction, Harvetta. (Digital-Metabolic-Twin-Centre/gpuGEM), a genome-scale metabolic model of Homo sapiens: 496 reactions and 30 genes (part 1 of 3).

1. N-Acetylgalactosamine Kinase, EC 2.7.1.157, 2.7.1.162
   ATP + N-Acetylgalactosamine -> Hydrogen Ion + ADP + N-Acetyl-D-galactosamine 1-phosphate  (cytosol)

2. UDP-N-Acetylgalactosamine Diphosphorylase, EC 2.7.7.83
   Hydrogen Ion + N-Acetyl-D-galactosamine 1-phosphate + Uridine triphosphate -> Pyrophosphate + Uridine diphosphate-N-acetylgalactosamine  (cytosol)

3. UDP-N-Acetylglucosamine 4-Epimerase, EC 5.1.3.7
   Uridine diphosphate-N-acetylglucosamine <-> Uridine diphosphate-N-acetylgalactosamine  (cytosol)
   Genes: GALE or GALE

4. UDP-N-Acetylglucosamine Diphosphorylase, EC 2.7.7.23
   Hydrogen Ion + N-Acetyl-glucosamine 1-phosphate + Uridine triphosphate -> Pyrophosphate + Uridine diphosphate-N-acetylglucosamine  (cytosol)
   Genes: UAP1 or UAP1L1

5. "GDP-L-Fucose:NADP+ 4-Oxidoreductase (3, 5-Epimerizing)", EC 1.1.1.271
   Hydrogen Ion + NADH + GDP-4-Dehydro-6-deoxy-D-mannose -> NAD + GDP-L-fucose  (cytosol)
   Genes: GFUS

6. N-Acetylneuraminate 9-Phosphate Pyruvate-Lyase (Pyruvate-Phosphorylating)
   H2O + Phosphoenolpyruvic acid + Mannose 6-phosphate -> Phosphate + 2-Keto-3-Deoxy-D-Glycero-D-Galactononic Acid 9-Phosphate  (cytosol)
   Genes: NANS

7. 2-Keto-3Deoxy-D-Glycero-D-Galactononic Acid Phosphohydrolase
   H2O + 2-Keto-3-Deoxy-D-Glycero-D-Galactononic Acid 9-Phosphate -> Phosphate + 3-Deoxy-D-glycero-D-galacto-2-nonulosonic acid  (cytosol)

8. "CMP Sialic Acid Synthase, Nuclear", EC 2.7.7.43
   N-Acetylneuraminic acid + Cytidine triphosphate -> Cytidine monophosphate N-acetylneuraminic acid + Pyrophosphate  (nucleus)
   Genes: CMAS

9. Hexokinase (D-Glucosamine:ATP), EC 2.7.1.1, 2.7.1.8
   ATP + Glucosamine -> Hydrogen Ion + ADP + Glucosamine 6-phosphate  (cytosol)
   Genes: GCK or HK2 or HK1 or GCK or HKDC1 or HK1 or GCK or HK1 or HK1 or HK3 or HK1

10. N-Acetylglucosamine-6-Phosphate Synthase, EC 2.3.1.4
   Acetyl-CoA + Glucosamine 6-phosphate -> Hydrogen Ion + CoA + N-Acetyl-D-Glucosamine 6-Phosphate  (cytosol)
   Genes: GNPNAT1

11. Phosphoacetylglucosamine Mutase, EC 5.4.2.3
   N-Acetyl-D-Glucosamine 6-Phosphate <-> N-Acetyl-glucosamine 1-phosphate  (cytosol)
   Genes: PGM3

12. N-Acetylglucosamine-6-Phosphate Deacetylase, EC 3.5.1.25
   H2O + N-Acetyl-D-Glucosamine 6-Phosphate -> Glucosamine 6-phosphate + Acetic acid  (cytosol)
   Genes: AMDHD2

13. Glucosamine-6-Phosphate Deaminase, EC 3.5.99.6
   H2O + Glucosamine 6-phosphate -> Ammonia + Fructose 6-phosphate  (cytosol)
   Genes: GNPDA2 or GNPDA1

14. Glutamine-Fructose-6-Phosphate Transaminase, EC 2.6.1.16
   L-Glutamine + Fructose 6-phosphate -> L-Glutamic acid + Glucosamine 6-phosphate  (cytosol)
   Genes: GFPT1 or GFPT2

15. Hexokinase, EC 2.7.1.1
   Inosine triphosphate + Glucosamine -> Hydrogen Ion + IDP + Glucosamine 6-phosphate  (cytosol)
   Genes: HK1 or HK2 or HK3

16. Hexokinase, EC 2.7.1.1
   Deoxyadenosine triphosphate + Glucosamine -> Hydrogen Ion + Glucosamine 6-phosphate + dADP  (cytosol)
   Genes: HK1 or HK2 or HK3

17. N-Acetylglucosamine 2-Epimerase, EC 5.1.3.8
   N-Acetyl-D-glucosamine <-> N-Acetylmannosamine  (cytosol)
   Genes: RENBP

18. N-Acetylneuraminate Lyase (Reversible), EC 4.1.3.3
   N-Acetylneuraminic acid <-> Pyruvic acid + N-Acetylmannosamine  (cytosol)

19. N-Acetyl-D-Mannosamine Kinase, EC 2.7.1.60
   ATP + N-Acetylmannosamine -> Hydrogen Ion + ADP + N-Acetyl-D-mannosamine 6-phosphate  (cytosol)
   Genes: GNE or NAGK

20. N-Acetylneuraminate 9-Phosphate Pyruvate-Lyase (Pyruvate-Phosphorylating), EC 2.5.1.57
   H2O + N-Acetyl-D-mannosamine 6-phosphate + Phosphoenolpyruvic acid -> Phosphate + N-Acetylneuraminic acid 9-phosphate  (cytosol)
   Genes: NANS

21. N-Acetylneuraminate 9-Phosphate Phosphohydrolase, EC 3.1.3.29
   H2O + N-Acetylneuraminic acid 9-phosphate -> Phosphate + N-Acetylneuraminic acid  (cytosol)
   Genes: NANP or ACP5 or ACP6

22. CMP Sialic Acid Synthase, EC 2.7.7.43
   N-Acetylneuraminic acid + Cytidine triphosphate -> Pyrophosphate + Cytidine monophosphate N-acetylneuraminic acid  (cytosol)
   Genes: CMAS

23. UDP-D-Glucuronate Carboxy-Lyase (UDP-D-Xylose-Forming), EC 4.1.1.35
   Hydrogen Ion + Uridine diphosphate glucuronic acid -> CO2 + UDP-D-Xylose  (endoplasmic reticulum)
   Genes: UXS1

24. N-Acetylglucosamine Kinase, EC 2.7.1.59
   ATP + N-Acetyl-D-glucosamine -> Hydrogen Ion + ADP + N-Acetyl-D-Glucosamine 6-Phosphate  (cytosol)
   Genes: NAGK

25. Phosphoacetylglucosamine Mutase, EC 5.4.2.3
   N-Acetyl-D-Glucosamine 6-Phosphate <-> N-Acetyl-glucosamine 1-phosphate  (cytosol)
   Genes: PGM3

26. UDP-N-Acetylglucosamine Diphosphorylase, EC 2.7.7.23
   Hydrogen Ion + N-Acetyl-glucosamine 1-phosphate + Uridine triphosphate -> Pyrophosphate + Uridine diphosphate-N-acetylglucosamine  (cytosol)
   Genes: UAP1 or UAP1L1

27. UDP-N-Acetyl-D-Glucosamine 2-Epimerase (Hydrolysis), EC 5.1.3.14
   H2O + Uridine diphosphate-N-acetylglucosamine -> Hydrogen Ion + Uridine 5'-diphosphate + N-Acetylmannosamine  (cytosol)
   Genes: GNE

28. N-Acetylneuraminate Lyase (Reversible), EC 4.1.3.3
   N-Acetylneuraminic acid <-> Pyruvic acid + N-Acetylmannosamine  (cytosol)

29. N-Acetyl-D-Mannosamine Kinase, EC 2.7.1.60
   ATP + N-Acetylmannosamine -> Hydrogen Ion + ADP + N-Acetyl-D-mannosamine 6-phosphate  (cytosol)
   Genes: GNE or NAGK

30. N-Acetylneuraminate 9-Phosphate Pyruvate-Lyase (Pyruvate-Phosphorylating), EC 2.5.1.57
   H2O + N-Acetyl-D-mannosamine 6-phosphate + Phosphoenolpyruvic acid -> Phosphate + N-Acetylneuraminic acid 9-phosphate  (cytosol)
   Genes: NANS

31. N-Acetylneuraminate 9-Phosphate Phosphohydrolase, EC 3.1.3.29
   H2O + N-Acetylneuraminic acid 9-phosphate -> Phosphate + N-Acetylneuraminic acid  (cytosol)
   Genes: NANP or ACP5 or ACP6

32. "GDP-L-Fucose:NADP+ 4-Oxidoreductase (3, 5-Epimerizing)", EC 1.1.1.271
   Hydrogen Ion + NADH + GDP-4-Dehydro-6-deoxy-D-mannose -> NAD + GDP-L-fucose  (cytosol)
   Genes: GFUS

33. N-Acetylglucosamine 2-Epimerase, EC 5.1.3.8
   N-Acetyl-D-glucosamine <-> N-Acetylmannosamine  (cytosol)
   Genes: RENBP

34. UDP-N-Acetylglucosamine 4-Epimerase, EC 5.1.3.7
   Uridine diphosphate-N-acetylglucosamine <-> Uridine diphosphate-N-acetylgalactosamine  (cytosol)
   Genes: GALE or GALE

35. N-Acetylglucosamine-6-Phosphate Deacetylase, EC 3.5.1.25
   H2O + N-Acetyl-D-Glucosamine 6-Phosphate -> Glucosamine 6-phosphate + Acetic acid  (cytosol)
   Genes: AMDHD2

36. N-Acetylglucosamine-6-Phosphate Synthase, EC 2.3.1.4
   Acetyl-CoA + Glucosamine 6-phosphate -> Hydrogen Ion + CoA + N-Acetyl-D-Glucosamine 6-Phosphate  (cytosol)
   Genes: GNPNAT1

37. Glucosamine-6-Phosphate Deaminase, EC 3.5.99.6
   H2O + Glucosamine 6-phosphate -> Ammonia + Fructose 6-phosphate  (cytosol)
   Genes: GNPDA2 or GNPDA1

38. Glutamine-Fructose-6-Phosphate Transaminase, EC 2.6.1.16
   L-Glutamine + Fructose 6-phosphate -> L-Glutamic acid + Glucosamine 6-phosphate  (cytosol)
   Genes: GFPT1 or GFPT2

39. "CMP Sialic Acid Synthase, Nuclear", EC 2.7.7.43
   N-Acetylneuraminic acid + Cytidine triphosphate -> Cytidine monophosphate N-acetylneuraminic acid + Pyrophosphate  (nucleus)
   Genes: CMAS

40. Hexokinase (D-Glucosamine:ATP), EC 2.7.1.1, 2.7.1.8
   ATP + Glucosamine -> Hydrogen Ion + ADP + Glucosamine 6-phosphate  (cytosol)
   Genes: GCK or HK2 or HK1 or GCK or HKDC1 or HK1 or GCK or HK1 or HK1 or HK3 or HK1

41. UDP-N-Acetyl-D-Glucosamine 2-Epimerase, EC 3.2.1.183, 5.1.3.14, 5.1.3.7
   H2O + Uridine diphosphate-N-acetylglucosamine -> Hydrogen Ion + Uridine 5'-diphosphate + N-Acetylmannosamine  (endoplasmic reticulum)
   Genes: GNE

42. UDP-D-Glucuronate Carboxy-Lyase (UDP-D-Xylose-Forming), EC 4.1.1.35
   Hydrogen Ion + Uridine diphosphate glucuronic acid -> CO2 + UDP-D-Xylose  (endoplasmic reticulum)
   Genes: UXS1

43. Hexokinase, EC 2.7.1.1
   Inosine triphosphate + Glucosamine -> Hydrogen Ion + IDP + Glucosamine 6-phosphate  (cytosol)
   Genes: HK1 or HK2 or HK3

44. Hexokinase, EC 2.7.1.1
   Deoxyadenosine triphosphate + Glucosamine -> Hydrogen Ion + Glucosamine 6-phosphate + dADP  (cytosol)
   Genes: HK1 or HK2 or HK3

45. N-Acetylgalactosamine Kinase (ITP)
   N-Acetylgalactosamine + Inosine triphosphate -> Hydrogen Ion + N-Acetyl-D-galactosamine 1-phosphate + IDP  (cytosol)

46. UDP-N-Acetylgalactosamine Diphosphorylase, EC 2.7.7.83
   Hydrogen Ion + N-Acetyl-D-galactosamine 1-phosphate + Uridine triphosphate -> Pyrophosphate + Uridine diphosphate-N-acetylgalactosamine  (cytosol)

47. UDP-N-Acetylglucosamine Diphosphorylase, EC 2.7.7.23
   Hydrogen Ion + N-Acetyl-glucosamine 1-phosphate + Uridine triphosphate -> Pyrophosphate + Uridine diphosphate-N-acetylglucosamine  (cytosol)
   Genes: UAP1 or UAP1L1

48. "GDP-L-Fucose:NADP+ 4-Oxidoreductase (3, 5-Epimerizing)", EC 1.1.1.271
   Hydrogen Ion + NADH + GDP-4-Dehydro-6-deoxy-D-mannose -> NAD + GDP-L-fucose  (cytosol)
   Genes: GFUS

49. N-Acetylglucosamine Kinase, EC 2.7.1.59
   ATP + N-Acetyl-D-glucosamine -> Hydrogen Ion + ADP + N-Acetyl-D-Glucosamine 6-Phosphate  (cytosol)
   Genes: NAGK

50. Phosphoacetylglucosamine Mutase, EC 5.4.2.3
   N-Acetyl-D-Glucosamine 6-Phosphate <-> N-Acetyl-glucosamine 1-phosphate  (cytosol)
   Genes: PGM3

51. N-Acetylglucosamine 2-Epimerase, EC 5.1.3.8
   N-Acetyl-D-glucosamine <-> N-Acetylmannosamine  (cytosol)
   Genes: RENBP

52. N-Acetyl-D-Mannosamine Kinase, EC 2.7.1.60
   ATP + N-Acetylmannosamine -> Hydrogen Ion + ADP + N-Acetyl-D-mannosamine 6-phosphate  (cytosol)
   Genes: GNE or NAGK

53. N-Acetylneuraminate 9-Phosphate Pyruvate-Lyase (Pyruvate-Phosphorylating), EC 2.5.1.57
   H2O + N-Acetyl-D-mannosamine 6-phosphate + Phosphoenolpyruvic acid -> Phosphate + N-Acetylneuraminic acid 9-phosphate  (cytosol)
   Genes: NANS

54. N-Acetylneuraminate 9-Phosphate Phosphohydrolase, EC 3.1.3.29
   H2O + N-Acetylneuraminic acid 9-phosphate -> Phosphate + N-Acetylneuraminic acid  (cytosol)
   Genes: NANP or ACP5 or ACP6

55. CMP Sialic Acid Synthase, EC 2.7.7.43
   N-Acetylneuraminic acid + Cytidine triphosphate -> Pyrophosphate + Cytidine monophosphate N-acetylneuraminic acid  (cytosol)
   Genes: CMAS

56. UDP-D-Glucuronate Carboxy-Lyase (UDP-D-Xylose-Forming), EC 4.1.1.35
   Hydrogen Ion + Uridine diphosphate glucuronic acid -> CO2 + UDP-D-Xylose  (endoplasmic reticulum)
   Genes: UXS1

57. N-Acetylglucosamine Kinase, EC 2.7.1.59
   ATP + N-Acetyl-D-glucosamine -> Hydrogen Ion + ADP + N-Acetyl-D-Glucosamine 6-Phosphate  (cytosol)
   Genes: NAGK

58. Phosphoacetylglucosamine Mutase, EC 5.4.2.3
   N-Acetyl-D-Glucosamine 6-Phosphate <-> N-Acetyl-glucosamine 1-phosphate  (cytosol)
   Genes: PGM3

59. UDP-N-Acetylglucosamine Diphosphorylase, EC 2.7.7.23
   Hydrogen Ion + N-Acetyl-glucosamine 1-phosphate + Uridine triphosphate -> Pyrophosphate + Uridine diphosphate-N-acetylglucosamine  (cytosol)
   Genes: UAP1 or UAP1L1

60. UDP-N-Acetylglucosamine 4-Epimerase, EC 5.1.3.7
   Uridine diphosphate-N-acetylglucosamine <-> Uridine diphosphate-N-acetylgalactosamine  (cytosol)
   Genes: GALE or GALE

61. N-Acetylglucosamine-6-Phosphate Deacetylase, EC 3.5.1.25
   H2O + N-Acetyl-D-Glucosamine 6-Phosphate -> Glucosamine 6-phosphate + Acetic acid  (cytosol)
   Genes: AMDHD2

62. N-Acetylglucosamine-6-Phosphate Synthase, EC 2.3.1.4
   Acetyl-CoA + Glucosamine 6-phosphate -> Hydrogen Ion + CoA + N-Acetyl-D-Glucosamine 6-Phosphate  (cytosol)
   Genes: GNPNAT1

63. Glucosamine-6-Phosphate Deaminase, EC 3.5.99.6
   H2O + Glucosamine 6-phosphate -> Ammonia + Fructose 6-phosphate  (cytosol)
   Genes: GNPDA2 or GNPDA1

64. Glutamine-Fructose-6-Phosphate Transaminase, EC 2.6.1.16
   L-Glutamine + Fructose 6-phosphate -> L-Glutamic acid + Glucosamine 6-phosphate  (cytosol)
   Genes: GFPT1 or GFPT2

65. UDP-N-Acetyl-D-Glucosamine 2-Epimerase, EC 3.2.1.183, 5.1.3.14, 5.1.3.7
   H2O + Uridine diphosphate-N-acetylglucosamine -> Hydrogen Ion + Uridine 5'-diphosphate + N-Acetylmannosamine  (endoplasmic reticulum)
   Genes: GNE

66. UDP-D-Glucuronate Carboxy-Lyase (UDP-D-Xylose-Forming), EC 4.1.1.35
   Hydrogen Ion + Uridine diphosphate glucuronic acid -> CO2 + UDP-D-Xylose  (endoplasmic reticulum)
   Genes: UXS1

67. N-Acetylglucosamine 2-Epimerase, EC 5.1.3.8
   N-Acetyl-D-glucosamine <-> N-Acetylmannosamine  (cytosol)
   Genes: RENBP

68. N-Acetylneuraminate Lyase (Reversible), EC 4.1.3.3
   N-Acetylneuraminic acid <-> Pyruvic acid + N-Acetylmannosamine  (cytosol)

69. N-Acetyl-D-Mannosamine Kinase, EC 2.7.1.60
   ATP + N-Acetylmannosamine -> Hydrogen Ion + ADP + N-Acetyl-D-mannosamine 6-phosphate  (cytosol)
   Genes: GNE or NAGK

70. N-Acetylneuraminate 9-Phosphate Pyruvate-Lyase (Pyruvate-Phosphorylating), EC 2.5.1.57
   H2O + N-Acetyl-D-mannosamine 6-phosphate + Phosphoenolpyruvic acid -> Phosphate + N-Acetylneuraminic acid 9-phosphate  (cytosol)
   Genes: NANS

71. N-Acetylneuraminate 9-Phosphate Phosphohydrolase, EC 3.1.3.29
   H2O + N-Acetylneuraminic acid 9-phosphate -> Phosphate + N-Acetylneuraminic acid  (cytosol)
   Genes: NANP or ACP5 or ACP6

72. CMP Sialic Acid Synthase, EC 2.7.7.43
   N-Acetylneuraminic acid + Cytidine triphosphate -> Pyrophosphate + Cytidine monophosphate N-acetylneuraminic acid  (cytosol)
   Genes: CMAS

73. Hexokinase (D-Glucosamine:ATP), EC 2.7.1.1, 2.7.1.8
   ATP + Glucosamine -> Hydrogen Ion + ADP + Glucosamine 6-phosphate  (cytosol)
   Genes: GCK or HK2 or HK1 or GCK or HKDC1 or HK1 or GCK or HK1 or HK1 or HK3 or HK1

74. N-Acetylglucosamine-6-Phosphate Synthase, EC 2.3.1.4
   Acetyl-CoA + Glucosamine 6-phosphate -> Hydrogen Ion + CoA + N-Acetyl-D-Glucosamine 6-Phosphate  (cytosol)
   Genes: GNPNAT1

75. Phosphoacetylglucosamine Mutase, EC 5.4.2.3
   N-Acetyl-D-Glucosamine 6-Phosphate <-> N-Acetyl-glucosamine 1-phosphate  (cytosol)
   Genes: PGM3

76. UDP-N-Acetylglucosamine Diphosphorylase, EC 2.7.7.23
   Hydrogen Ion + N-Acetyl-glucosamine 1-phosphate + Uridine triphosphate -> Pyrophosphate + Uridine diphosphate-N-acetylglucosamine  (cytosol)
   Genes: UAP1 or UAP1L1

77. UDP-N-Acetylglucosamine 4-Epimerase, EC 5.1.3.7
   Uridine diphosphate-N-acetylglucosamine <-> Uridine diphosphate-N-acetylgalactosamine  (cytosol)
   Genes: GALE or GALE

78. N-Acetylglucosamine-6-Phosphate Deacetylase, EC 3.5.1.25
   H2O + N-Acetyl-D-Glucosamine 6-Phosphate -> Glucosamine 6-phosphate + Acetic acid  (cytosol)
   Genes: AMDHD2

79. Glucosamine-6-Phosphate Deaminase, EC 3.5.99.6
   H2O + Glucosamine 6-phosphate -> Ammonia + Fructose 6-phosphate  (cytosol)
   Genes: GNPDA2 or GNPDA1

80. Glutamine-Fructose-6-Phosphate Transaminase, EC 2.6.1.16
   L-Glutamine + Fructose 6-phosphate -> L-Glutamic acid + Glucosamine 6-phosphate  (cytosol)
   Genes: GFPT1 or GFPT2

81. "GDP-L-Fucose:NADP+ 4-Oxidoreductase (3, 5-Epimerizing)", EC 1.1.1.271
   Hydrogen Ion + NADH + GDP-4-Dehydro-6-deoxy-D-mannose -> NAD + GDP-L-fucose  (cytosol)
   Genes: GFUS

82. N-Acetylglucosamine 2-Epimerase, EC 5.1.3.8
   N-Acetyl-D-glucosamine <-> N-Acetylmannosamine  (cytosol)
   Genes: RENBP

83. N-Acetylneuraminate Lyase (Reversible), EC 4.1.3.3
   N-Acetylneuraminic acid <-> Pyruvic acid + N-Acetylmannosamine  (cytosol)

84. N-Acetyl-D-Mannosamine Kinase, EC 2.7.1.60
   ATP + N-Acetylmannosamine -> Hydrogen Ion + ADP + N-Acetyl-D-mannosamine 6-phosphate  (cytosol)
   Genes: GNE or NAGK

85. N-Acetylneuraminate 9-Phosphate Pyruvate-Lyase (Pyruvate-Phosphorylating), EC 2.5.1.57
   H2O + N-Acetyl-D-mannosamine 6-phosphate + Phosphoenolpyruvic acid -> Phosphate + N-Acetylneuraminic acid 9-phosphate  (cytosol)
   Genes: NANS

86. N-Acetylneuraminate 9-Phosphate Phosphohydrolase, EC 3.1.3.29
   H2O + N-Acetylneuraminic acid 9-phosphate -> Phosphate + N-Acetylneuraminic acid  (cytosol)
   Genes: NANP or ACP5 or ACP6

87. CMP Sialic Acid Synthase, EC 2.7.7.43
   N-Acetylneuraminic acid + Cytidine triphosphate -> Pyrophosphate + Cytidine monophosphate N-acetylneuraminic acid  (cytosol)
   Genes: CMAS

88. UDP-D-Glucuronate Carboxy-Lyase (UDP-D-Xylose-Forming), EC 4.1.1.35
   Hydrogen Ion + Uridine diphosphate glucuronic acid -> CO2 + UDP-D-Xylose  (endoplasmic reticulum)
   Genes: UXS1

89. N-Acetylgalactosamine Kinase (ITP)
   N-Acetylgalactosamine + Inosine triphosphate -> Hydrogen Ion + N-Acetyl-D-galactosamine 1-phosphate + IDP  (cytosol)

90. UDP-N-Acetylgalactosamine Diphosphorylase, EC 2.7.7.83
   Hydrogen Ion + N-Acetyl-D-galactosamine 1-phosphate + Uridine triphosphate -> Pyrophosphate + Uridine diphosphate-N-acetylgalactosamine  (cytosol)

91. UDP-N-Acetylglucosamine 4-Epimerase, EC 5.1.3.7
   Uridine diphosphate-N-acetylglucosamine <-> Uridine diphosphate-N-acetylgalactosamine  (cytosol)
   Genes: GALE or GALE

92. UDP-N-Acetylglucosamine Diphosphorylase, EC 2.7.7.23
   Hydrogen Ion + N-Acetyl-glucosamine 1-phosphate + Uridine triphosphate -> Pyrophosphate + Uridine diphosphate-N-acetylglucosamine  (cytosol)
   Genes: UAP1 or UAP1L1

93. UDP-N-Acetyl-D-Glucosamine 2-Epimerase (Hydrolysis), EC 5.1.3.14
   H2O + Uridine diphosphate-N-acetylglucosamine -> Hydrogen Ion + Uridine 5'-diphosphate + N-Acetylmannosamine  (cytosol)
   Genes: GNE

94. N-Acetyl-D-Mannosamine Kinase, EC 2.7.1.60
   ATP + N-Acetylmannosamine -> Hydrogen Ion + ADP + N-Acetyl-D-mannosamine 6-phosphate  (cytosol)
   Genes: GNE or NAGK

95. N-Acetylneuraminate 9-Phosphate Pyruvate-Lyase (Pyruvate-Phosphorylating), EC 2.5.1.57
   H2O + N-Acetyl-D-mannosamine 6-phosphate + Phosphoenolpyruvic acid -> Phosphate + N-Acetylneuraminic acid 9-phosphate  (cytosol)
   Genes: NANS

96. N-Acetylneuraminate 9-Phosphate Phosphohydrolase, EC 3.1.3.29
   H2O + N-Acetylneuraminic acid 9-phosphate -> Phosphate + N-Acetylneuraminic acid  (cytosol)
   Genes: NANP or ACP5 or ACP6

97. CMP Sialic Acid Synthase, EC 2.7.7.43
   N-Acetylneuraminic acid + Cytidine triphosphate -> Pyrophosphate + Cytidine monophosphate N-acetylneuraminic acid  (cytosol)
   Genes: CMAS

98. N-Acetylneuraminate Lyase (Reversible), EC 4.1.3.3
   N-Acetylneuraminic acid <-> Pyruvic acid + N-Acetylmannosamine  (cytosol)

99. N-Acetylglucosamine 2-Epimerase, EC 5.1.3.8
   N-Acetyl-D-glucosamine <-> N-Acetylmannosamine  (cytosol)
   Genes: RENBP

100. N-Acetylglucosamine Kinase, EC 2.7.1.59
   ATP + N-Acetyl-D-glucosamine -> Hydrogen Ion + ADP + N-Acetyl-D-Glucosamine 6-Phosphate  (cytosol)
   Genes: NAGK

101. Phosphoacetylglucosamine Mutase, EC 5.4.2.3
   N-Acetyl-D-Glucosamine 6-Phosphate <-> N-Acetyl-glucosamine 1-phosphate  (cytosol)
   Genes: PGM3

102. UDP-D-Glucuronate Carboxy-Lyase (UDP-D-Xylose-Forming), EC 4.1.1.35
   Hydrogen Ion + Uridine diphosphate glucuronic acid -> CO2 + UDP-D-Xylose  (endoplasmic reticulum)
   Genes: UXS1

103. N-Acetylgalactosamine Kinase (ITP)
   N-Acetylgalactosamine + Inosine triphosphate -> Hydrogen Ion + N-Acetyl-D-galactosamine 1-phosphate + IDP  (cytosol)

104. UDP-N-Acetylgalactosamine Diphosphorylase, EC 2.7.7.83
   Hydrogen Ion + N-Acetyl-D-galactosamine 1-phosphate + Uridine triphosphate -> Pyrophosphate + Uridine diphosphate-N-acetylgalactosamine  (cytosol)

105. UDP-N-Acetylglucosamine 4-Epimerase, EC 5.1.3.7
   Uridine diphosphate-N-acetylglucosamine <-> Uridine diphosphate-N-acetylgalactosamine  (cytosol)
   Genes: GALE or GALE

106. "GDP-L-Fucose:NADP+ 4-Oxidoreductase (3, 5-Epimerizing)", EC 1.1.1.271
   Hydrogen Ion + NADH + GDP-4-Dehydro-6-deoxy-D-mannose -> NAD + GDP-L-fucose  (cytosol)
   Genes: GFUS

107. UDP-N-Acetylglucosamine Diphosphorylase, EC 2.7.7.23
   Hydrogen Ion + N-Acetyl-glucosamine 1-phosphate + Uridine triphosphate -> Pyrophosphate + Uridine diphosphate-N-acetylglucosamine  (cytosol)
   Genes: UAP1 or UAP1L1

108. N-Acetylglucosamine Kinase, EC 2.7.1.59
   ATP + N-Acetyl-D-glucosamine -> Hydrogen Ion + ADP + N-Acetyl-D-Glucosamine 6-Phosphate  (cytosol)
   Genes: NAGK

109. Phosphoacetylglucosamine Mutase, EC 5.4.2.3
   N-Acetyl-D-Glucosamine 6-Phosphate <-> N-Acetyl-glucosamine 1-phosphate  (cytosol)
   Genes: PGM3

110. N-Acetylglucosamine-6-Phosphate Deacetylase, EC 3.5.1.25
   H2O + N-Acetyl-D-Glucosamine 6-Phosphate -> Glucosamine 6-phosphate + Acetic acid  (cytosol)
   Genes: AMDHD2

111. N-Acetylglucosamine-6-Phosphate Synthase, EC 2.3.1.4
   Acetyl-CoA + Glucosamine 6-phosphate -> Hydrogen Ion + CoA + N-Acetyl-D-Glucosamine 6-Phosphate  (cytosol)
   Genes: GNPNAT1

112. Glucosamine-6-Phosphate Deaminase, EC 3.5.99.6
   H2O + Glucosamine 6-phosphate -> Ammonia + Fructose 6-phosphate  (cytosol)
   Genes: GNPDA2 or GNPDA1

113. Glutamine-Fructose-6-Phosphate Transaminase, EC 2.6.1.16
   L-Glutamine + Fructose 6-phosphate -> L-Glutamic acid + Glucosamine 6-phosphate  (cytosol)
   Genes: GFPT1 or GFPT2

114. Hexokinase, EC 2.7.1.1
   Inosine triphosphate + Glucosamine -> Hydrogen Ion + IDP + Glucosamine 6-phosphate  (cytosol)
   Genes: HK1 or HK2 or HK3

115. N-Acetylglucosamine 2-Epimerase, EC 5.1.3.8
   N-Acetyl-D-glucosamine <-> N-Acetylmannosamine  (cytosol)
   Genes: RENBP

116. N-Acetyl-D-Mannosamine Kinase, EC 2.7.1.60
   ATP + N-Acetylmannosamine -> Hydrogen Ion + ADP + N-Acetyl-D-mannosamine 6-phosphate  (cytosol)
   Genes: GNE or NAGK

117. N-Acetylneuraminate 9-Phosphate Pyruvate-Lyase (Pyruvate-Phosphorylating), EC 2.5.1.57
   H2O + N-Acetyl-D-mannosamine 6-phosphate + Phosphoenolpyruvic acid -> Phosphate + N-Acetylneuraminic acid 9-phosphate  (cytosol)
   Genes: NANS

118. N-Acetylneuraminate 9-Phosphate Phosphohydrolase, EC 3.1.3.29
   H2O + N-Acetylneuraminic acid 9-phosphate -> Phosphate + N-Acetylneuraminic acid  (cytosol)
   Genes: NANP or ACP5 or ACP6

119. CMP Sialic Acid Synthase, EC 2.7.7.43
   N-Acetylneuraminic acid + Cytidine triphosphate -> Pyrophosphate + Cytidine monophosphate N-acetylneuraminic acid  (cytosol)
   Genes: CMAS

120. UDP-D-Glucuronate Carboxy-Lyase (UDP-D-Xylose-Forming), EC 4.1.1.35
   Hydrogen Ion + Uridine diphosphate glucuronic acid -> CO2 + UDP-D-Xylose  (endoplasmic reticulum)
   Genes: UXS1

121. N-Acetylglucosamine Kinase, EC 2.7.1.59
   ATP + N-Acetyl-D-glucosamine -> Hydrogen Ion + ADP + N-Acetyl-D-Glucosamine 6-Phosphate  (cytosol)
   Genes: NAGK

122. Phosphoacetylglucosamine Mutase, EC 5.4.2.3
   N-Acetyl-D-Glucosamine 6-Phosphate <-> N-Acetyl-glucosamine 1-phosphate  (cytosol)
   Genes: PGM3

123. UDP-N-Acetylglucosamine Diphosphorylase, EC 2.7.7.23
   Hydrogen Ion + N-Acetyl-glucosamine 1-phosphate + Uridine triphosphate -> Pyrophosphate + Uridine diphosphate-N-acetylglucosamine  (cytosol)
   Genes: UAP1 or UAP1L1

124. UDP-N-Acetylglucosamine 4-Epimerase, EC 5.1.3.7
   Uridine diphosphate-N-acetylglucosamine <-> Uridine diphosphate-N-acetylgalactosamine  (cytosol)
   Genes: GALE or GALE

125. UDP-N-Acetyl-D-Glucosamine 2-Epimerase (Hydrolysis), EC 5.1.3.14
   H2O + Uridine diphosphate-N-acetylglucosamine -> Hydrogen Ion + Uridine 5'-diphosphate + N-Acetylmannosamine  (cytosol)
   Genes: GNE

126. N-Acetylneuraminate Lyase (Reversible), EC 4.1.3.3
   N-Acetylneuraminic acid <-> Pyruvic acid + N-Acetylmannosamine  (cytosol)

127. N-Acetyl-D-Mannosamine Kinase, EC 2.7.1.60
   ATP + N-Acetylmannosamine -> Hydrogen Ion + ADP + N-Acetyl-D-mannosamine 6-phosphate  (cytosol)
   Genes: GNE or NAGK

128. N-Acetylneuraminate 9-Phosphate Pyruvate-Lyase (Pyruvate-Phosphorylating), EC 2.5.1.57
   H2O + N-Acetyl-D-mannosamine 6-phosphate + Phosphoenolpyruvic acid -> Phosphate + N-Acetylneuraminic acid 9-phosphate  (cytosol)
   Genes: NANS

129. N-Acetylneuraminate 9-Phosphate Phosphohydrolase, EC 3.1.3.29
   H2O + N-Acetylneuraminic acid 9-phosphate -> Phosphate + N-Acetylneuraminic acid  (cytosol)
   Genes: NANP or ACP5 or ACP6

130. CMP Sialic Acid Synthase, EC 2.7.7.43
   N-Acetylneuraminic acid + Cytidine triphosphate -> Pyrophosphate + Cytidine monophosphate N-acetylneuraminic acid  (cytosol)
   Genes: CMAS

131. N-Acetylglucosamine 2-Epimerase, EC 5.1.3.8
   N-Acetyl-D-glucosamine <-> N-Acetylmannosamine  (cytosol)
   Genes: RENBP

132. UDP-D-Glucuronate Carboxy-Lyase (UDP-D-Xylose-Forming), EC 4.1.1.35
   Hydrogen Ion + Uridine diphosphate glucuronic acid -> CO2 + UDP-D-Xylose  (endoplasmic reticulum)
   Genes: UXS1

133. N-Acetylgalactosamine Kinase (ITP)
   N-Acetylgalactosamine + Inosine triphosphate -> Hydrogen Ion + N-Acetyl-D-galactosamine 1-phosphate + IDP  (cytosol)

134. UDP-N-Acetylgalactosamine Diphosphorylase, EC 2.7.7.83
   Hydrogen Ion + N-Acetyl-D-galactosamine 1-phosphate + Uridine triphosphate -> Pyrophosphate + Uridine diphosphate-N-acetylgalactosamine  (cytosol)

135. UDP-N-Acetylglucosamine 4-Epimerase, EC 5.1.3.7
   Uridine diphosphate-N-acetylglucosamine <-> Uridine diphosphate-N-acetylgalactosamine  (cytosol)
   Genes: GALE or GALE

136. "GDP-L-Fucose:NADP+ 4-Oxidoreductase (3, 5-Epimerizing)", EC 1.1.1.271
   Hydrogen Ion + NADH + GDP-4-Dehydro-6-deoxy-D-mannose -> NAD + GDP-L-fucose  (cytosol)
   Genes: GFUS

137. UDP-N-Acetylglucosamine Diphosphorylase, EC 2.7.7.23
   Hydrogen Ion + N-Acetyl-glucosamine 1-phosphate + Uridine triphosphate -> Pyrophosphate + Uridine diphosphate-N-acetylglucosamine  (cytosol)
   Genes: UAP1 or UAP1L1

138. N-Acetylglucosamine Kinase, EC 2.7.1.59
   ATP + N-Acetyl-D-glucosamine -> Hydrogen Ion + ADP + N-Acetyl-D-Glucosamine 6-Phosphate  (cytosol)
   Genes: NAGK

139. Phosphoacetylglucosamine Mutase, EC 5.4.2.3
   N-Acetyl-D-Glucosamine 6-Phosphate <-> N-Acetyl-glucosamine 1-phosphate  (cytosol)
   Genes: PGM3

140. CMP Sialic Acid Synthase, EC 2.7.7.43
   N-Acetylneuraminic acid + Cytidine triphosphate -> Pyrophosphate + Cytidine monophosphate N-acetylneuraminic acid  (cytosol)
   Genes: CMAS

141. UDP-N-Acetyl-D-Glucosamine 2-Epimerase, EC 3.2.1.183, 5.1.3.14, 5.1.3.7
   H2O + Uridine diphosphate-N-acetylglucosamine -> Hydrogen Ion + Uridine 5'-diphosphate + N-Acetylmannosamine  (endoplasmic reticulum)
   Genes: GNE

142. UDP-D-Glucuronate Carboxy-Lyase (UDP-D-Xylose-Forming), EC 4.1.1.35
   Hydrogen Ion + Uridine diphosphate glucuronic acid -> CO2 + UDP-D-Xylose  (endoplasmic reticulum)
   Genes: UXS1

143. Hexokinase, EC 2.7.1.1
   Deoxyadenosine triphosphate + Glucosamine -> Hydrogen Ion + Glucosamine 6-phosphate + dADP  (cytosol)
   Genes: HK1 or HK2 or HK3

144. N-Acetylglucosamine-6-Phosphate Synthase, EC 2.3.1.4
   Acetyl-CoA + Glucosamine 6-phosphate -> Hydrogen Ion + CoA + N-Acetyl-D-Glucosamine 6-Phosphate  (cytosol)
   Genes: GNPNAT1

145. Glucosamine-6-Phosphate Deaminase, EC 3.5.99.6
   H2O + Glucosamine 6-phosphate -> Ammonia + Fructose 6-phosphate  (cytosol)
   Genes: GNPDA2 or GNPDA1

146. Glutamine-Fructose-6-Phosphate Transaminase, EC 2.6.1.16
   L-Glutamine + Fructose 6-phosphate -> L-Glutamic acid + Glucosamine 6-phosphate  (cytosol)
   Genes: GFPT1 or GFPT2

147. N-Acetylglucosamine Kinase, EC 2.7.1.59
   ATP + N-Acetyl-D-glucosamine -> Hydrogen Ion + ADP + N-Acetyl-D-Glucosamine 6-Phosphate  (cytosol)
   Genes: NAGK

148. Phosphoacetylglucosamine Mutase, EC 5.4.2.3
   N-Acetyl-D-Glucosamine 6-Phosphate <-> N-Acetyl-glucosamine 1-phosphate  (cytosol)
   Genes: PGM3

149. UDP-N-Acetylglucosamine Diphosphorylase, EC 2.7.7.23
   Hydrogen Ion + N-Acetyl-glucosamine 1-phosphate + Uridine triphosphate -> Pyrophosphate + Uridine diphosphate-N-acetylglucosamine  (cytosol)
   Genes: UAP1 or UAP1L1

150. UDP-N-Acetylglucosamine 4-Epimerase, EC 5.1.3.7
   Uridine diphosphate-N-acetylglucosamine <-> Uridine diphosphate-N-acetylgalactosamine  (cytosol)
   Genes: GALE or GALE

151. UDP-N-Acetyl-D-Glucosamine 2-Epimerase, EC 3.2.1.183, 5.1.3.14, 5.1.3.7
   H2O + Uridine diphosphate-N-acetylglucosamine -> Hydrogen Ion + Uridine 5'-diphosphate + N-Acetylmannosamine  (endoplasmic reticulum)
   Genes: GNE

152. UDP-D-Glucuronate Carboxy-Lyase (UDP-D-Xylose-Forming), EC 4.1.1.35
   Hydrogen Ion + Uridine diphosphate glucuronic acid -> CO2 + UDP-D-Xylose  (endoplasmic reticulum)
   Genes: UXS1

153. N-Acetylglucosamine 2-Epimerase, EC 5.1.3.8
   N-Acetyl-D-glucosamine <-> N-Acetylmannosamine  (cytosol)
   Genes: RENBP

154. N-Acetylneuraminate Lyase (Reversible), EC 4.1.3.3
   N-Acetylneuraminic acid <-> Pyruvic acid + N-Acetylmannosamine  (cytosol)

155. N-Acetyl-D-Mannosamine Kinase, EC 2.7.1.60
   ATP + N-Acetylmannosamine -> Hydrogen Ion + ADP + N-Acetyl-D-mannosamine 6-phosphate  (cytosol)
   Genes: GNE or NAGK

156. N-Acetylneuraminate 9-Phosphate Pyruvate-Lyase (Pyruvate-Phosphorylating), EC 2.5.1.57
   H2O + N-Acetyl-D-mannosamine 6-phosphate + Phosphoenolpyruvic acid -> Phosphate + N-Acetylneuraminic acid 9-phosphate  (cytosol)
   Genes: NANS

157. N-Acetylneuraminate 9-Phosphate Phosphohydrolase, EC 3.1.3.29
   H2O + N-Acetylneuraminic acid 9-phosphate -> Phosphate + N-Acetylneuraminic acid  (cytosol)
   Genes: NANP or ACP5 or ACP6

158. CMP Sialic Acid Synthase, EC 2.7.7.43
   N-Acetylneuraminic acid + Cytidine triphosphate -> Pyrophosphate + Cytidine monophosphate N-acetylneuraminic acid  (cytosol)
   Genes: CMAS

159. N-Acetylgalactosamine Kinase (ITP)
   N-Acetylgalactosamine + Inosine triphosphate -> Hydrogen Ion + N-Acetyl-D-galactosamine 1-phosphate + IDP  (cytosol)

160. UDP-N-Acetylgalactosamine Diphosphorylase, EC 2.7.7.83
   Hydrogen Ion + N-Acetyl-D-galactosamine 1-phosphate + Uridine triphosphate -> Pyrophosphate + Uridine diphosphate-N-acetylgalactosamine  (cytosol)

161. "GDP-L-Fucose:NADP+ 4-Oxidoreductase (3, 5-Epimerizing)", EC 1.1.1.271
   Hydrogen Ion + NADH + GDP-4-Dehydro-6-deoxy-D-mannose -> NAD + GDP-L-fucose  (cytosol)
   Genes: GFUS

162. UDP-N-Acetylglucosamine Diphosphorylase, EC 2.7.7.23
   Hydrogen Ion + N-Acetyl-glucosamine 1-phosphate + Uridine triphosphate -> Pyrophosphate + Uridine diphosphate-N-acetylglucosamine  (cytosol)
   Genes: UAP1 or UAP1L1

163. N-Acetylglucosamine Kinase, EC 2.7.1.59
   ATP + N-Acetyl-D-glucosamine -> Hydrogen Ion + ADP + N-Acetyl-D-Glucosamine 6-Phosphate  (cytosol)
   Genes: NAGK

164. Phosphoacetylglucosamine Mutase, EC 5.4.2.3
   N-Acetyl-D-Glucosamine 6-Phosphate <-> N-Acetyl-glucosamine 1-phosphate  (cytosol)
   Genes: PGM3

165. CMP Sialic Acid Synthase, EC 2.7.7.43
   N-Acetylneuraminic acid + Cytidine triphosphate -> Pyrophosphate + Cytidine monophosphate N-acetylneuraminic acid  (cytosol)
   Genes: CMAS

166. Hexokinase (D-Glucosamine:ATP), EC 2.7.1.1, 2.7.1.8
   ATP + Glucosamine -> Hydrogen Ion + ADP + Glucosamine 6-phosphate  (cytosol)
   Genes: GCK or HK2 or HK1 or GCK or HKDC1 or HK1 or GCK or HK1 or HK1 or HK3 or HK1

Subsystem: Aminosugar metabolism